One subsystem of filtered-Reactions.tbl (DriesClose/Validation-PaRMMoSaHN), a genome-scale metabolic model of an organism or community that the file does not name: 38 reactions and 19 genes.

- H2O + ATP => Phosphate + H+ + ADP in the cytosol. ATP phosphohydrolase (protein-secreting) (EC 7.1.2.2, 3.6.3.14), encoded by (EABAIN_09625 and EABAIN_09635) or EABAIN_01505 or EABAIN_01510 or EABAIN_01770 or EABAIN_01775 or EABAIN_03870 or EABAIN_03895 or EABAIN_05365 or EABAIN_05520 or EABAIN_06840 or EABAIN_06845 or EABAIN_09280 or EABAIN_09285 or EABAIN_09605 or EABAIN_09790.
- H2O + UDP => Phosphate + 2 H+ + UMP in the cytosol. UDP phosphohydrolase (EC 3.6.1.6), encoded by EABAIN_05520.
- H2O + UMP => Phosphate + Uridine in the cytosol. Uridine 5'-monophosphate phosphohydrolase (EC 3.1.3.5), encoded by EABAIN_06090 or EABAIN_07830.
- H2O + UTP => Phosphate + H+ + UDP in the cytosol. UTP phosphohydrolase (EC 3.6.1.15), encoded by EABAIN_05520.
- H2O + AMP => Phosphate + Adenosine in the cytosol. Adenosine 5'-monophosphate phosphohydrolase (EC 3.1.3.5), encoded by EABAIN_06090 or EABAIN_07830.
- H2O + GDP => Phosphate + 2 H+ + GMP in the cytosol. GDP phosphohydrolase (EC 3.6.1.6), encoded by EABAIN_05520.
- H2O + GMP => Phosphate + Guanosine in the cytosol. Guanosine 5'-monophosphate phosphohydrolase (EC 3.1.3.5), encoded by EABAIN_06090 or EABAIN_07830.
- H2O + GTP => Phosphate + H+ + GDP in the cytosol. GTP phosphohydrolase (vesicle-releasing) (EC 3.6.1.15), encoded by EABAIN_05520.
- H2O + CMP => Phosphate + Cytidine in the cytosol. Cytidine-5'-monophosphate phosphohydrolase (EC 3.1.3.5), encoded by EABAIN_06090 or EABAIN_07830.
- ATP + NH3 + UTP => Phosphate + 2 H+ + ADP + CTP in the cytosol. UTP:ammonia ligase(ADP-forming) (EC 6.3.4.2), encoded by EABAIN_02420.
- H2O + CTP => Phosphate + H+ + CDP in the cytosol. CTP phosphohydrolase (EC 3.6.1.15), encoded by EABAIN_05520.
- H2O + CDP => Phosphate + 2 H+ + CMP in the cytosol. CDP phosphohydrolase (EC 3.6.1.6), encoded by EABAIN_05520.
- H2O + ATP + L-Glutamine + UTP => Phosphate + 2 H+ + ADP + L-Glutamate + CTP in the cytosol. UTP:L-glutamine amido-ligase (ADP-forming) (EC 6.3.4.2), encoded by EABAIN_02420.
- H2O + TPP => Phosphate + 2 H+ + Thiamine phosphate in the cytosol. Thiamin diphosphate phosphohydrolase (EC 3.6.1.15), encoded by EABAIN_05520.
- H2O + ITP => Phosphate + H+ + IDP in the cytosol. ITP phosphohydrolase (EC 3.6.1.15), encoded by EABAIN_05520.
- H2O + IDP => Phosphate + 2 H+ + IMP in the cytosol. IDP phosphohydrolase (EC 3.6.1.6), encoded by EABAIN_05520.
- H2O + IMP => Phosphate + Inosine in the cytosol. Inosine 5'-monophosphate phosphohydrolase (EC 3.1.3.5), encoded by EABAIN_06090 or EABAIN_07830.
- H2O + dAMP => Phosphate + Deoxyadenosine in the cytosol. 2'-Deoxyadenosine 5'-monophosphate phosphohydrolase (EC 3.1.3.5), encoded by EABAIN_06090 or EABAIN_07830.
- H2O + dUMP => Phosphate + Deoxyuridine in the cytosol. 2'-Deoxyuridine 5'-monophosphate phosphohydrolase (EC 3.1.3.5), encoded by EABAIN_06090 or EABAIN_07830.
- H2O + NTP => Phosphate + H+ + NDP in the cytosol. NTP phosphohydrolase (EC 3.6.1.15), encoded by EABAIN_05520.
- H2O + Nicotinamide ribonucleotide => Phosphate + N-Ribosylnicotinamide in the cytosol. Nicotinamide ribonucleotide phosphohydrolase (EC 3.1.3.5), encoded by EABAIN_06090 or EABAIN_07830.
- H2O + dUTP => Phosphate + H+ + dUDP in the cytosol. dUTP nucleotidohydrolase (EC 3.6.1.15), encoded by EABAIN_05520.
- H2O + XMP => Phosphate + Xanthosine in the cytosol. Xanthosine 5'-phosphate phosphohydrolase (EC 3.1.3.5), encoded by EABAIN_06090 or EABAIN_07830.
- H2O + Nicotinate ribonucleotide => Phosphate + Nicotinate D-ribonucleoside in the cytosol. Nicotinate D-ribonucleotide phosphohydrolase (EC 3.1.3.5), encoded by EABAIN_06090 or EABAIN_07830.
- H2O + 5'-Ribonucleotide => Phosphate + H+ + Ribonucleoside in the cytosol. 5'-ribonucleotide phosphohydrolase (EC 3.1.3.5), encoded by EABAIN_06090 or EABAIN_07830.
- H2O + dIMP => Phosphate + Deoxyinosine in the cytosol. 5'-nucleotidase (dIMP) (EC 3.1.3.5), encoded by EABAIN_06090 or EABAIN_07830.
- H2O + dITP => Phosphate + H+ + dIDP in the cytosol. nucleoside-triphosphatase (dITP) (EC 3.6.1.15), encoded by EABAIN_05520.
- H2O + XTP => Phosphate + H+ + XDP in the cytosol. nucleoside-triphosphatase (XTP) (EC 3.6.1.15), encoded by EABAIN_05520.
- H2O + dGTP => Phosphate + H+ + dGDP in the cytosol. nucleoside triphosphate phosphohydrolase (EC 3.6.1.15), encoded by EABAIN_05520.
- H2O + dGDP => Phosphate + 2 H+ + dGMP in the cytosol. NDPase (EC 3.6.1.6), encoded by EABAIN_05520.
- H2O + dGMP => Phosphate + Deoxyguanosine in the cytosol. 2'-Deoxyguanosine 5'-monophosphate phosphohydrolase (EC 3.1.3.5), encoded by EABAIN_06090 or EABAIN_07830.
- H2O + dATP => Phosphate + H+ + dADP in the cytosol. nucleoside triphosphate phosphohydrolase (EC 3.6.1.15), encoded by EABAIN_05520.
- H2O + dCTP => Phosphate + H+ + dCDP in the cytosol. nucleoside triphosphate phosphohydrolase (EC 3.6.1.15), encoded by EABAIN_05520.
- H2O + dCDP => Phosphate + 2 H+ + dCMP in the cytosol. dCDP nucleotidohydrolase (EC 3.6.1.6), encoded by EABAIN_05520.
- H2O + dCMP => Phosphate + Deoxycytidine in the cytosol. 2'-Deoxycytidine 5'-monophosphate phosphohydrolase (EC 3.1.3.5), encoded by EABAIN_06090 or EABAIN_07830.
- H2O + TTP => Phosphate + H+ + dTDP in the cytosol. NUCLEOSIDE-TRIPHOSPHATASE-RXN (EC 3.6.1.15), encoded by EABAIN_05520.
- H2O + dTDP => Phosphate + 2 H+ + dTMP in the cytosol. dTDP phosphohydrolase (EC 3.6.1.6), encoded by EABAIN_05520.
- H2O + dTMP => Phosphate + Thymidine in the cytosol. Thymidylate 5'-phosphohydrolase (EC 3.1.3.5), encoded by EABAIN_06090 or EABAIN_07830.

Genes: EABAIN_09625, EABAIN_09635, EABAIN_01505, EABAIN_01510, EABAIN_01770, EABAIN_01775, EABAIN_03870, EABAIN_03895, EABAIN_05365, EABAIN_05520, EABAIN_06840, EABAIN_06845, EABAIN_09280, EABAIN_09285, EABAIN_09605, EABAIN_09790, EABAIN_06090, EABAIN_07830, EABAIN_02420

Subsystem: UTP and CTP dephosphorylation I